AGORA2 Salmonella enterica subsp enterica serovar Hadar str 2011K 0112: Transport, periplasmatic (part 2 of 2)
Organism: Salmonella enterica subsp enterica serovar Hadar str 2011K 0112
442 reactions.

220. Glycine betaine transport via ABC system, periplasmatic
   ATP [cytosol] + glycine betaine [periplasm] + H2O [cytosol] → ADP [cytosol] + glycine betaine [cytosol] + H+ [cytosol] + phosphate [cytosol]

221. Glycerol 3-phosphate diffusion extracellular to periplasm
   Glycerol 3-phosphate [extracellular space] ⇌ Glycerol 3-phosphate [periplasm]

222. sn-Glycerol 3-phosphate transport via ABC system, periplasmatic, EC 3.6.3.20
   ATP [cytosol] + Glycerol 3-phosphate [periplasm] + H2O [cytosol] → ADP [cytosol] + Glycerol 3-phosphate [cytosol] + H+ [cytosol] + phosphate [cytosol]

223. glycerol-3-phosphate transport in via proton symport irreversible, periplasmatic
   Glycerol 3-phosphate [periplasm] + H+ [periplasm] → Glycerol 3-phosphate [cytosol] + H+ [cytosol]

224. Gly-Cys diffusion extracellular to periplasm
   Gly-Cys [extracellular space] ⇌ Gly-Cys [periplasm]

225. Gly-Cys ABC transporter, periplasmatic
   ATP [cytosol] + Gly-Cys [periplasm] + H2O [cytosol] → ADP [cytosol] + Gly-Cys [cytosol] + H+ [cytosol] + phosphate [cytosol]

226. Glycerol diffusion extracellular to periplasm
   Glycerol [extracellular space] ⇌ Glycerol [periplasm]

227. Glycerol Transport via Channel, periplasmatic
   Glycerol [cytosol] ⇌ Glycerol [periplasm]

228. Glycyl-L-glutamine diffusion extracellular to periplasm
   Glycyl-L-glutamine [extracellular space] ⇌ Glycyl-L-glutamine [periplasm]

229. Glycyl-L-glutamine transport via ABC system, periplasmatic
   ATP [cytosol] + Glycyl-L-glutamine [periplasm] + H2O [cytosol] → ADP [cytosol] + Glycyl-L-glutamine [cytosol] + H+ [cytosol] + phosphate [cytosol]

230. Glycyl-L-glutamate diffusion extracellular to periplasm
   Glycyl-L-glutamate [extracellular space] ⇌ Glycyl-L-glutamate [periplasm]

231. Glycyl-L-glutamate transport via ABC system, periplasmatic
   ATP [cytosol] + Glycyl-L-glutamate [periplasm] + H2O [cytosol] → ADP [cytosol] + Glycyl-L-glutamate [cytosol] + H+ [cytosol] + phosphate [cytosol]

232. Glycylleucine diffusion extracellular to periplasm
   Glycylleucine [extracellular space] ⇌ Glycylleucine [periplasm]

233. Transport of Glycylleucine by the Apical Pept1 Amino Acid Transporters, periplasmatic
   Glycylleucine [periplasm] + H+ [periplasm] → Glycylleucine [cytosol] + H+ [cytosol]

234. Glycyl-L-methionine diffusion extracellular to periplasm
   Glycyl-L-methionine [extracellular space] ⇌ Glycyl-L-methionine [periplasm]

235. Glycyl-L-methionine transport via ABC system, periplasmatic
   ATP [cytosol] + Glycyl-L-methionine [periplasm] + H2O [cytosol] → ADP [cytosol] + Glycyl-L-methionine [cytosol] + H+ [cytosol] + phosphate [cytosol]

236. Glycylphenylalanine diffusion extracellular to periplasm
   Glycylphenylalanine [extracellular space] ⇌ Glycylphenylalanine [periplasm]

237. Glycyl-L-phenylalanine transport via ABC system, periplasmatic
   ATP [cytosol] + Glycylphenylalanine [periplasm] + H2O [cytosol] → ADP [cytosol] + Glycylphenylalanine [cytosol] + H+ [cytosol] + phosphate [cytosol]

238. Glycylproline diffusion extracellular to periplasm
   Glycylproline [extracellular space] ⇌ Glycylproline [periplasm]

239. Glycyl-L-proline transport via ABC system, periplasmatic
   ATP [cytosol] + Glycylproline [periplasm] + H2O [cytosol] → ADP [cytosol] + Glycylproline [cytosol] + H+ [cytosol] + phosphate [cytosol]

240. Glycyl-L-tyrosine diffusion extracellular to periplasm
   Glycyl-L-tyrosine [extracellular space] ⇌ Glycyl-L-tyrosine [periplasm]

241. Glycyl-L-tyrosine transport via ABC system, periplasmatic
   ATP [cytosol] + Glycyl-L-tyrosine [periplasm] + H2O [cytosol] → ADP [cytosol] + Glycyl-L-tyrosine [cytosol] + H+ [cytosol] + phosphate [cytosol]

242. Glycine diffusion extracellular to periplasm
   Glycine [extracellular space] ⇌ Glycine [periplasm]

243. Glycine Reversible Transport via Proton Symport, periplasmatic
   Glycine [periplasm] + H+ [periplasm] ⇌ Glycine [cytosol] + H+ [cytosol]

244. Guanosine diffusion extracellular to periplasm
   Guanosine [extracellular space] ⇌ Guanosine [periplasm]

245. Guanosine Transport in via Proton Symport Reversible, periplasmatic
   Guanosine [periplasm] + H+ [periplasm] ⇌ Guanosine [cytosol] + H+ [cytosol]

246. Water diffusion extracellular to periplasm
   H2O [extracellular space] ⇌ H2O [periplasm]

247. H2O Transport via Diffusion, periplasmatic
   H2O [periplasm] ⇌ H2O [cytosol]

248. Hydrogen sulfide diffusion extracellular to periplasm
   Hydrogen sulfide [extracellular space] ⇌ Hydrogen sulfide [periplasm]

249. h2s transport (diffusion), periplasmatic
   Hydrogen sulfide [periplasm] ⇌ Hydrogen sulfide [cytosol]

250. Hexadecanoate (n-C16:0) diffusion extracellular to periplasm
   Hexadecanoate (n-C16:0) [extracellular space] ⇌ Hexadecanoate (n-C16:0) [periplasm]

251. Hexadecanoate transport via proton symport, periplasmatic
   H+ [periplasm] + Hexadecanoate (n-C16:0) [periplasm] → H+ [cytosol] + Hexadecanoate (n-C16:0) [cytosol]

252. Mercury (Hg+2) ABC transporter, periplasmatic
   ATP [cytosol] + H2O [cytosol] + Hg2+ [cytosol] → ADP [cytosol] + H+ [cytosol] + Hg2+ [periplasm] + phosphate [cytosol]

253. Hg2+ diffusion extracellular to periplasm
   Hg2+ [extracellular space] ⇌ Hg2+ [periplasm]

254. L-histidine diffusion extracellular to periplasm
   L-histidine [extracellular space] ⇌ L-histidine [periplasm]

255. L-histidine transport via ABC system, periplasmatic, EC 3.6.3.21
   ATP [cytosol] + H2O [cytosol] + L-histidine [periplasm] → ADP [cytosol] + H+ [cytosol] + L-histidine [cytosol] + phosphate [cytosol]

256. L-histidine reversible transport via proton symport, periplasmatic
   H+ [periplasm] + L-histidine [periplasm] ⇌ H+ [cytosol] + L-histidine [cytosol]

257. Hypoxanthine diffusion extracellular to periplasm
   Hypoxanthine [extracellular space] ⇌ Hypoxanthine [periplasm]

258. Hypoxanthine transport irreversible, periplasmatic
   Hypoxanthine [periplasm] → Hypoxanthine [cytosol]

259. proton diffusion extracellular to periplasm
   H+ [extracellular space] ⇌ H+ [periplasm]

260. L-Idonate diffusion extracellular to periplasm
   L-Idonate [extracellular space] ⇌ L-Idonate [periplasm]

261. L-idonate transport via proton symport, reversible, periplasmatic, EC 3.6.3
   H+ [periplasm] + L-Idonate [periplasm] ⇌ H+ [cytosol] + L-Idonate [cytosol]

262. L-isoleucine diffusion extracellular to periplasm
   L-isoleucine [extracellular space] ⇌ L-isoleucine [periplasm]

263. L-isoleucine transport via ABC system, periplasmatic
   ATP [cytosol] + H2O [cytosol] + L-isoleucine [periplasm] → ADP [cytosol] + H+ [cytosol] + L-isoleucine [cytosol] + phosphate [cytosol]

264. L-isoleucine reversible transport via proton symport, periplasmatic
   H+ [periplasm] + L-isoleucine [periplasm] ⇌ H+ [cytosol] + L-isoleucine [cytosol]

265. myo-inositol diffusion extracellular to periplasm
   myo-inositol [extracellular space] ⇌ myo-inositol [periplasm]

266. Transport of Inositol via Proton Symport, periplasmatic
   H+ [periplasm] + myo-inositol [periplasm] ⇌ H+ [cytosol] + myo-inositol [cytosol]

267. Inosine diffusion extracellular to periplasm
   Inosine [extracellular space] ⇌ Inosine [periplasm]

268. Inosine Transport in via Proton Symport, Reversible, periplasmatic
   H+ [periplasm] + Inosine [periplasm] ⇌ H+ [cytosol] + Inosine [cytosol]

269. Isoniazid diffusion extracellular to periplasm
   Isoniazid [extracellular space] ⇌ Isoniazid [periplasm]

270. Isoniazid permease, periplasmatic
   Isoniazid [periplasm] ⇌ Isoniazid [cytosol]

271. potassium diffusion extracellular to periplasm
   potassium [extracellular space] ⇌ potassium [periplasm]

272. potassium transport via uniport reversible (facilitated diffusion), periplasmatic
   potassium [periplasm] ⇌ potassium [cytosol]

273. potassium proton antiporter irreversible, periplasmatic
   H+ [periplasm] + potassium [cytosol] → H+ [cytosol] + potassium [periplasm]

274. D-lactate diffusion extracellular to periplasm
   D-lactate [extracellular space] ⇌ D-lactate [periplasm]

275. D-Lactate Transport via Proton Symport, periplasmatic
   H+ [periplasm] + D-lactate [periplasm] ⇌ H+ [cytosol] + D-lactate [cytosol]

276. L-lactate diffusion extracellular to periplasm
   L-lactate [extracellular space] ⇌ L-lactate [periplasm]

277. L-Lactate Reversible Transport via Proton Symport, periplasmatic
   H+ [periplasm] + L-lactate [periplasm] ⇌ H+ [cytosol] + L-lactate [cytosol]

278. L-leucine diffusion extracellular to periplasm
   L-leucine [extracellular space] ⇌ L-leucine [periplasm]

279. L-leucine transport via ABC system, periplasmatic
   ATP [cytosol] + H2O [cytosol] + L-leucine [periplasm] → ADP [cytosol] + H+ [cytosol] + L-leucine [cytosol] + phosphate [cytosol]

280. L-leucine reversible transport via proton symport, periplasmatic
   H+ [periplasm] + L-leucine [periplasm] ⇌ H+ [cytosol] + L-leucine [cytosol]

281. Glycodeoxycholic Acid diffusion extracellular to periplasm
   Glycodeoxycholic Acid [extracellular space] ⇌ Glycodeoxycholic Acid [periplasm]

282. Maltohexaose diffusion extracellular to periplasm
   Maltohexaose [extracellular space] ⇌ Maltohexaose [periplasm]

283. maltohexaose transport via ABC system, periplasmatic
   ATP [cytosol] + H2O [cytosol] + Maltohexaose [periplasm] → ADP [cytosol] + H+ [cytosol] + Maltohexaose [cytosol] + phosphate [cytosol]

284. maltotriose diffusion extracellular to periplasm
   maltotriose [extracellular space] ⇌ maltotriose [periplasm]

285. Maltotriose transport via ABC system, periplasmatic, EC 3.6.3
   ATP [cytosol] + H2O [cytosol] + maltotriose [periplasm] → ADP [cytosol] + H+ [cytosol] + maltotriose [cytosol] + phosphate [cytosol]

286. Maltose diffusion extracellular to periplasm
   Maltose [extracellular space] ⇌ Maltose [periplasm]

287. maltose transport via ABC system, periplasmatic, EC 3.6.3.19
   ATP [cytosol] + H2O [cytosol] + Maltose [periplasm] → ADP [cytosol] + H+ [cytosol] + Maltose [cytosol] + phosphate [cytosol]

288. maltose transport via PEP:Pyr PTS, periplasmatic
   Maltose [periplasm] + Phosphoenolpyruvate [cytosol] → Maltose 6-phosphate [cytosol] + Pyruvate [cytosol]

289. (S)-malate(2-) diffusion extracellular to periplasm
   L-malate [extracellular space] ⇌ L-malate [periplasm]

290. na1[c]/malate symporter, periplasmatic
   L-malate [periplasm] + Sodium [periplasm] ⇌ L-malate [cytosol] + Sodium [cytosol]

291. L-malate reversible transport via proton symport, periplasmatic
   H+ [periplasm] + L-malate [periplasm] ⇌ H+ [cytosol] + L-malate [cytosol]

292. Malate transport via proton symport (2 H), periplasmatic
   2 H+ [periplasm] + L-malate [periplasm] → 2 H+ [cytosol] + L-malate [cytosol]

293. D-Mannose 6-phosphate diffusion extracellular to periplasm
   D-Mannose 6-phosphate [extracellular space] ⇌ D-Mannose 6-phosphate [periplasm]

294. Mannose-6-phosphate transport via phosphate antiport, periplasmatic
   D-Mannose 6-phosphate [periplasm] + 2 phosphate [cytosol] → D-Mannose 6-phosphate [cytosol] + 2 phosphate [periplasm]

295. mannotriose (beta-1,4) diffusion extracellular to periplasm
   mannotriose (beta-1,4) [extracellular space] ⇌ mannotriose (beta-1,4) [periplasm]

296. mannotriose transport via ABC transporter, periplasmatic
   ATP [cytosol] + H2O [cytosol] + mannotriose (beta-1,4) [periplasm] → ADP [cytosol] + H+ [cytosol] + mannotriose (beta-1,4) [cytosol] + phosphate [cytosol]

297. D-Mannose diffusion extracellular to periplasm
   D-Mannose [extracellular space] ⇌ D-Mannose [periplasm]

298. mannose transport via ABC transporter, periplasmatic
   ATP [cytosol] + H2O [cytosol] + D-Mannose [periplasm] → ADP [cytosol] + H+ [cytosol] + D-Mannose [cytosol] + phosphate [cytosol]

299. D-mannose transport via PEP:Pyr PTS, periplasmatic
   D-Mannose [periplasm] + Phosphoenolpyruvate [cytosol] → D-Mannose 6-phosphate [cytosol] + Pyruvate [cytosol]

300. Melibiose diffusion extracellular to periplasm
   Melibiose [extracellular space] ⇌ Melibiose [periplasm]

301. melibiose transport via ABC system (import), periplasmatic
   ATP [cytosol] + H2O [cytosol] + Melibiose [periplasm] → ADP [cytosol] + H+ [cytosol] + Melibiose [cytosol] + phosphate [cytosol]

302. Melibiose transport in via symport, reversible, periplasmatic
   H+ [periplasm] + Melibiose [periplasm] ⇌ H+ [cytosol] + Melibiose [cytosol]

303. methanol diffusion extracellular to periplasm
   methanol [extracellular space] ⇌ methanol [periplasm]

304. Methanol Diffusion, periplasmatic
   methanol [periplasm] ⇌ methanol [cytosol]

305. L-methionyl-L-alanine diffusion extracellular to periplasm
   L-methionyl-L-alanine [extracellular space] ⇌ L-methionyl-L-alanine [periplasm]

306. L-methionyl-L-alanine transport via ABC system, periplasmatic
   ATP [cytosol] + H2O [cytosol] + L-methionyl-L-alanine [periplasm] → ADP [cytosol] + H+ [cytosol] + L-methionyl-L-alanine [cytosol] + phosphate [cytosol]

307. L-methionine-R-sulfoxide diffusion extracellular to periplasm
   L-methionine-R-sulfoxide [extracellular space] ⇌ L-methionine-R-sulfoxide [periplasm]

308. L-methionine R-oxide transport via ABC system, periplasmatic
   ATP [cytosol] + H2O [cytosol] + L-methionine-R-sulfoxide [periplasm] → ADP [cytosol] + H+ [cytosol] + L-methionine-R-sulfoxide [cytosol] + phosphate [cytosol]

309. L-Methionine Sulfoxide diffusion extracellular to periplasm
   L-Methionine Sulfoxide [extracellular space] ⇌ L-Methionine Sulfoxide [periplasm]

310. L-methionine S-oxide transport via ABC system, periplasmatic
   ATP [cytosol] + H2O [cytosol] + L-Methionine Sulfoxide [periplasm] → ADP [cytosol] + H+ [cytosol] + L-Methionine Sulfoxide [cytosol] + phosphate [cytosol]

311. D-Methionine diffusion extracellular to periplasm
   D-Methionine [extracellular space] ⇌ D-Methionine [periplasm]

312. D-methionine transport via ABC system, periplasmatic
   ATP [cytosol] + H2O [cytosol] + D-Methionine [periplasm] → ADP [cytosol] + H+ [cytosol] + D-Methionine [cytosol] + phosphate [cytosol]

313. L-methionine diffusion extracellular to periplasm
   L-methionine [extracellular space] ⇌ L-methionine [periplasm]

314. L-methionine transport via ABC system, periplasmatic
   ATP [cytosol] + H2O [cytosol] + L-methionine [periplasm] → ADP [cytosol] + H+ [cytosol] + L-methionine [cytosol] + phosphate [cytosol]

315. magnesium diffusion extracellular to periplasm
   magnesium [extracellular space] ⇌ magnesium [periplasm]

316. magnesium transport via ABC system, periplasmatic
   ATP [cytosol] + H2O [cytosol] + magnesium [periplasm] → ADP [cytosol] + H+ [cytosol] + magnesium [cytosol] + phosphate [cytosol]

317. magnesium transport in/out via permease (no H+), periplasmatic
   magnesium [cytosol] ⇌ magnesium [periplasm]

318. Menaquinone Secretion/ Uptake (Menaquinone 8), periplasmatic
   Menaquinone 8 [cytosol] ⇌ Menaquinone 8 [periplasm]

319. Menaquinone 8 diffusion extracellular to periplasm
   Menaquinone 8 [extracellular space] ⇌ Menaquinone 8 [periplasm]

320. Mn2+ diffusion extracellular to periplasm
   Mn2+ [extracellular space] ⇌ Mn2+ [periplasm]

321. manganese transport via ABC system, periplasmatic
   ATP [cytosol] + H2O [cytosol] + Mn2+ [periplasm] → ADP [cytosol] + H+ [cytosol] + Mn2+ [cytosol] + phosphate [cytosol]

322. manganese transport in via proton symport, periplasmatic
   H+ [periplasm] + Mn2+ [periplasm] → H+ [cytosol] + Mn2+ [cytosol]

323. D-Mannitol diffusion extracellular to periplasm
   D-Mannitol [extracellular space] ⇌ D-Mannitol [periplasm]

324. mannitol transport via PEP:Pyr PTS, periplasmatic
   D-Mannitol [periplasm] + Phosphoenolpyruvate [cytosol] → D-Mannitol 1-phosphate [cytosol] + Pyruvate [cytosol]

325. Sodium diffusion extracellular to periplasm
   Sodium [extracellular space] ⇌ Sodium [periplasm]

326. sodium transport out via proton antiport, periplasmatic
   H+ [periplasm] + Sodium [cytosol] → H+ [cytosol] + Sodium [periplasm]

327. Nitrosochloramphenicol diffusion extracellular to periplasm
   Nitrosochloramphenicol [extracellular space] ⇌ Nitrosochloramphenicol [periplasm]

328. Transport of Ammonium ion, periplasmatic
   Ammonium [periplasm] ⇌ Ammonium [cytosol]

329. Ammonium diffusion extracellular to periplasm
   Ammonium [extracellular space] ⇌ Ammonium [periplasm]

330. nickel diffusion extracellular to periplasm
   nickel [extracellular space] ⇌ nickel [periplasm]

331. nickel transport via ABC system, periplasmatic
   ATP [cytosol] + H2O [cytosol] + nickel [periplasm] → ADP [cytosol] + H+ [cytosol] + nickel [cytosol] + phosphate [cytosol]

332. NMN diffusion extracellular to periplasm
   NMN [extracellular space] ⇌ NMN [periplasm]

333. NMN permease, periplasmatic
   NMN [periplasm] → NMN [cytosol]

334. Nitrite diffusion extracellular to periplasm
   Nitrite [extracellular space] ⇌ Nitrite [periplasm]

335. nitrite transport in via proton symport, irreversible, periplasmatic
   H+ [periplasm] + Nitrite [periplasm] → H+ [cytosol] + Nitrite [cytosol]

336. nitrate transport in via nitrite antiport, periplasmatic
   Nitrite [cytosol] + Nitrate [periplasm] → Nitrite [periplasm] + Nitrate [cytosol]

337. Nitrate diffusion extracellular to periplasm
   Nitrate [extracellular space] ⇌ Nitrate [periplasm]

338. nitrate transport in via proton symport, periplasmatic
   H+ [periplasm] + Nitrate [periplasm] → H+ [cytosol] + Nitrate [cytosol]

339. Nitrazepam, Benzalin, Neozepam diffusion extracellular to periplasm
   Nitrazepam, Benzalin, Neozepam [extracellular space] ⇌ Nitrazepam, Benzalin, Neozepam [periplasm]

340. O2 transport in via diffusion, periplasmatic
   O2 [periplasm] → O2 [cytosol]

341. O2 diffusion extracellular to periplasm
   O2 [extracellular space] ⇌ O2 [periplasm]

342. Oxaloacetate diffusion extracellular to periplasm, EC 5.3.2.2
   Oxaloacetate [extracellular space] ⇌ Oxaloacetate [periplasm]

343. Oxaloacetate transport in via proton symport reversible, periplasmatic
   H+ [periplasm] + Oxaloacetate [periplasm] ⇌ H+ [cytosol] + Oxaloacetate [cytosol]

344. octadecanoate (n-C18:0) diffusion extracellular to periplasm
   octadecanoate (n-C18:0) [extracellular space] ⇌ octadecanoate (n-C18:0) [periplasm]

345. Octadecanoate transport via proton symport, periplasmatic
   H+ [periplasm] + octadecanoate (n-C18:0) [periplasm] → H+ [cytosol] + octadecanoate (n-C18:0) [cytosol]

346. Oxalate secretion by diffusion, periplasmatic
   oxalate(2-) [cytosol] → oxalate(2-) [periplasm]

347. oxalate(2-) diffusion extracellular to periplasm
   oxalate(2-) [extracellular space] ⇌ oxalate(2-) [periplasm]

348. Lead diffusion extracellular to periplasm
   Lead [extracellular space] ⇌ Lead [periplasm]

349. Lead (Pb+2) ABC transporter, periplasmatic
   ATP [cytosol] + H2O [cytosol] + Lead [cytosol] → ADP [cytosol] + H+ [cytosol] + Lead [periplasm] + phosphate [cytosol]

350. p-Cresol diffusion extracellular to periplasm
   p-Cresol [extracellular space] ⇌ p-Cresol [periplasm]

351. p-cresol transport via proton symport, periplasmatic
   H+ [periplasm] + p-Cresol [periplasm] ⇌ H+ [cytosol] + p-Cresol [cytosol]

352. Protoheme diffusion extracellular to periplasm
   Protoheme [extracellular space] ⇌ Protoheme [periplasm]

353. Heme transport via ABC system, periplasmatic
   ATP [cytosol] + H2O [cytosol] + Protoheme [periplasm] → ADP [cytosol] + H+ [cytosol] + Protoheme [cytosol] + phosphate [cytosol]

354. L-phenylalanine diffusion extracellular to periplasm
   L-phenylalanine [extracellular space] ⇌ L-phenylalanine [periplasm]

355. L-phenylalanine transport via proton symport, periplasmatic
   H+ [periplasm] + L-phenylalanine [periplasm] → H+ [cytosol] + L-phenylalanine [cytosol]

356. Transport of L-Phenylalanine  via Diffusion, periplasmatic
   L-phenylalanine [periplasm] ⇌ L-phenylalanine [cytosol]

357. Pimelate diffusion extracellular to periplasm
   Pimelate [extracellular space] ⇌ Pimelate [periplasm]

358. pimelate transport via diffusion, reversible, periplasmatic
   Pimelate [periplasm] ⇌ Pimelate [cytosol]

359. phosphate transport via ABC system, periplasmatic
   ATP [cytosol] + H2O [cytosol] + phosphate [periplasm] → ADP [cytosol] + H+ [cytosol] + 2 phosphate [cytosol]

360. PIt6b irreversible, periplasmatic
   H+ [periplasm] + phosphate [periplasm] → H+ [cytosol] + phosphate [cytosol]

361. PIt7ir, periplasmatic
   3 Sodium [periplasm] + phosphate [periplasm] → 3 Sodium [cytosol] + phosphate [cytosol]

362. hydrogenphosphate diffusion extracellular to periplasm
   phosphate [extracellular space] ⇌ phosphate [periplasm]

363. (R)-Pantothenate diffusion extracellular to periplasm
   (R)-Pantothenate [extracellular space] ⇌ (R)-Pantothenate [periplasm]

364. Pantothenate sodium symporter, periplasmatic
   Sodium [periplasm] + (R)-Pantothenate [periplasm] → Sodium [cytosol] + (R)-Pantothenate [cytosol]

365. Propionate transport via proton symport reversible, periplasmatic
   H+ [cytosol] + Propionate [cytosol] ⇌ H+ [periplasm] + Propionate [periplasm]

366. propionate diffusion extracellular to periplasm
   Propionate [extracellular space] ⇌ Propionate [periplasm]

367. Diphosphate exporter, periplasmatic
   Diphosphate [cytosol] → Diphosphate [periplasm]

368. Diphosphate diffusion extracellular to periplasm
   Diphosphate [extracellular space] ⇌ Diphosphate [periplasm]

369. Phenylpropanoate diffusion extracellular to periplasm
   Phenylpropanoate [extracellular space] ⇌ Phenylpropanoate [periplasm]

370. 3-phenylpropionate transport via proton symport, reversible, periplasmatic
   H+ [periplasm] + Phenylpropanoate [periplasm] ⇌ H+ [cytosol] + Phenylpropanoate [cytosol]

371. L-proline diffusion extracellular to periplasm
   L-proline [extracellular space] ⇌ L-proline [periplasm]

372. Transport of Proline via Pat4, periplasmatic
   L-proline [periplasm] ⇌ L-proline [cytosol]

373. L-proline transport via ABC system, periplasmatic
   ATP [cytosol] + H2O [cytosol] + L-proline [periplasm] → ADP [cytosol] + H+ [cytosol] + phosphate [cytosol] + L-proline [cytosol]

374. L proline transport in via proton symport, periplasmatic
   H+ [periplasm] + L-proline [periplasm] → H+ [cytosol] + L-proline [cytosol]

375. Na+/Proline-L Symporter, periplasmatic
   Sodium [periplasm] + L-proline [periplasm] → Sodium [cytosol] + L-proline [cytosol]

376. Putrescine diffusion extracellular to periplasm
   Putrescine [extracellular space] ⇌ Putrescine [periplasm]

377. Putrescine-ABC transport, periplasmatic, EC 3.6.3.31
   ATP [cytosol] + H2O [cytosol] + Putrescine [periplasm] → ADP [cytosol] + H+ [cytosol] + phosphate [cytosol] + Putrescine [cytosol]

378. putrescine transport in via proton symport, periplasmatic
   H+ [periplasm] + Putrescine [periplasm] → H+ [cytosol] + Putrescine [cytosol]

379. pyruvate diffusion extracellular to periplasm
   Pyruvate [extracellular space] ⇌ Pyruvate [periplasm]

380. D-ribose diffusion extracellular to periplasm
   D-ribose [extracellular space] ⇌ D-ribose [periplasm]

381. D-ribose transport via ABC system, periplasmatic, EC 3.6.3.17
   ATP [cytosol] + H2O [cytosol] + D-ribose [periplasm] → ADP [cytosol] + H+ [cytosol] + phosphate [cytosol] + D-ribose [cytosol]

382. D-ribose transport out via ABC system, periplasmatic
   ATP [cytosol] + H2O [cytosol] + D-ribose [cytosol] → ADP [cytosol] + H+ [cytosol] + phosphate [cytosol] + D-ribose [periplasm]

383. L-Rhamnose diffusion extracellular to periplasm
   L-Rhamnose [extracellular space] ⇌ L-Rhamnose [periplasm]

384. L-rhamnose transport via proton symport, periplasmatic
   H+ [periplasm] + L-Rhamnose [periplasm] ⇌ H+ [cytosol] + L-Rhamnose [cytosol]

385. Salicin diffusion extracellular to periplasm
   Salicin [extracellular space] ⇌ Salicin [periplasm]

386. salicin transport via PEP:Pyr PTS, periplasmatic
   Phosphoenolpyruvate [cytosol] + Salicin [periplasm] → Pyruvate [cytosol] + Salicin 6-phosphate [cytosol]

387. D-glucitol diffusion extracellular to periplasm
   D-glucitol [extracellular space] ⇌ D-glucitol [periplasm]

388. D sorbitol transport via PEPPyr PTS, periplasmatic
   Phosphoenolpyruvate [cytosol] + D-glucitol [periplasm] → Pyruvate [cytosol] + D-Sorbitol 6-phosphate [cytosol]

389. D sorbitol transport in via proton symport, periplasmatic
   H+ [periplasm] + D-glucitol [periplasm] ⇌ H+ [cytosol] + D-glucitol [cytosol]

390. selenite diffusion extracellular to periplasm
   selenite [extracellular space] ⇌ selenite [periplasm]

391. selenate diffusion extracellular to periplasm
   selenate [extracellular space] ⇌ selenate [periplasm]

392. D-serine diffusion extracellular to periplasm
   D-serine [extracellular space] ⇌ D-serine [periplasm]

393. d_Serine transport via proton symport, periplasmatic
   H+ [periplasm] + D-serine [periplasm] ⇌ H+ [cytosol] + D-serine [cytosol]

394. L-serine diffusion extracellular to periplasm
   L-serine [extracellular space] ⇌ L-serine [periplasm]

395. Major Facilitator (Mfs) Tcdb:2.A.18.8.1, periplasmatic
   H+ [periplasm] + L-serine [periplasm] → H+ [cytosol] + L-serine [cytosol]

396. Major Facilitator (Mfs) Tcdb:2.A.1.44.1, periplasmatic
   L-serine [periplasm] ⇌ L-serine [cytosol]

397. Siroheme diffusion extracellular to periplasm
   Siroheme [extracellular space] ⇌ Siroheme [periplasm]

398. Siroheme transport via ABC system, periplasmatic
   ATP [cytosol] + H2O [cytosol] + Siroheme [periplasm] → ADP [cytosol] + H+ [cytosol] + phosphate [cytosol] + Siroheme [cytosol]

399. sulfate diffusion extracellular to periplasm
   sulfate [extracellular space] ⇌ sulfate [periplasm]

400. sulfate transport via ABC system, periplasmatic, EC 3.6.3.25
   ATP [cytosol] + H2O [cytosol] + sulfate [periplasm] → ADP [cytosol] + H+ [cytosol] + phosphate [cytosol] + sulfate [cytosol]

401. Spermidine diffusion extracellular to periplasm
   Spermidine [extracellular space] ⇌ Spermidine [periplasm]

402. spermidine transport via ABC system, periplasmatic, EC 3.6.3.31
   ATP [cytosol] + H2O [cytosol] + Spermidine [periplasm] → ADP [cytosol] + H+ [cytosol] + phosphate [cytosol] + Spermidine [cytosol]

403. Sucrose diffusion extracellular to periplasm
   Sucrose [extracellular space] ⇌ Sucrose [periplasm]

404. sucrose transport via PEP:Pyr PTS, periplasmatic
   Phosphoenolpyruvate [cytosol] + Sucrose [periplasm] → Pyruvate [cytosol] + Sucrose 6-phosphate [cytosol]

405. Taurine diffusion extracellular to periplasm
   Taurine [extracellular space] ⇌ Taurine [periplasm]

406. Taurocholate diffusion extracellular to periplasm
   taurocholate [extracellular space] ⇌ taurocholate [periplasm]

407. taurochenodeoxycholate diffusion extracellular to periplasm
   taurochenodeoxycholate [extracellular space] ⇌ taurochenodeoxycholate [periplasm]

408. Taurodeoxycholic acid diffusion extracellular to periplasm
   Taurodeoxycholic acid [extracellular space] ⇌ Taurodeoxycholic acid [periplasm]

409. Thiamin diffusion extracellular to periplasm
   Thiamin [extracellular space] ⇌ Thiamin [periplasm]

410. thiamine transport via ABC system, periplasmatic
   ATP [cytosol] + H2O [cytosol] + Thiamin [periplasm] → ADP [cytosol] + H+ [cytosol] + phosphate [cytosol] + Thiamin [cytosol]

411. L-threonine diffusion extracellular to periplasm
   L-threonine [extracellular space] ⇌ L-threonine [periplasm]

412. L-threonine reversible transport via proton symport, periplasmatic
   H+ [periplasm] + L-threonine [periplasm] ⇌ H+ [cytosol] + L-threonine [cytosol]

413. Thymidine diffusion extracellular to periplasm
   Thymidine [extracellular space] ⇌ Thymidine [periplasm]

414. Thymidine Transport in via Proton Symport Reversible, periplasmatic
   H+ [periplasm] + Thymidine [periplasm] ⇌ H+ [cytosol] + Thymidine [cytosol]

415. Trimethylamine N-oxide diffusion extracellular to periplasm
   Trimethylamine N-oxide [extracellular space] ⇌ Trimethylamine N-oxide [periplasm]

416. trimethylamine diffusion extracellular to periplasm
   trimethylamine [extracellular space] ⇌ trimethylamine [periplasm]

417. Trehalose diffusion extracellular to periplasm
   Trehalose [extracellular space] ⇌ Trehalose [periplasm]

418. trehalose transport via PEP:Pyr PTS, periplasmatic, EC 2.7.1.69
   Phosphoenolpyruvate [cytosol] + Trehalose [periplasm] → Pyruvate [cytosol] + alpha,alpha-Trehalose 6-phosphate [cytosol]

419. L-tryptophan diffusion extracellular to periplasm
   L-tryptophan [extracellular space] ⇌ L-tryptophan [periplasm]

420. L-tryptophan reversible transport via proton symport, periplasmatic
   H+ [periplasm] + L-tryptophan [periplasm] ⇌ H+ [cytosol] + L-tryptophan [cytosol]

421. thiosulfate(2-) diffusion extracellular to periplasm
   thiosulfate(2-) [extracellular space] ⇌ thiosulfate(2-) [periplasm]

422. thiosulfate transport via ABC system, periplasmatic, EC 3.6.3.25
   ATP [cytosol] + H2O [cytosol] + thiosulfate(2-) [periplasm] → ADP [cytosol] + H+ [cytosol] + phosphate [cytosol] + thiosulfate(2-) [cytosol]

423. tetradecanoate (n-C14:0) diffusion extracellular to periplasm
   tetradecanoate (n-C14:0) [extracellular space] ⇌ tetradecanoate (n-C14:0) [periplasm]

424. Tetradecanoate transport via proton symport, periplasmatic
   H+ [periplasm] + tetradecanoate (n-C14:0) [periplasm] → H+ [cytosol] + tetradecanoate (n-C14:0) [cytosol]

425. L-tyrosine diffusion extracellular to periplasm
   L-tyrosine [extracellular space] ⇌ L-tyrosine [periplasm]

426. L-tyrosine reversible transport via proton symport, periplasmatic
   H+ [periplasm] + L-tyrosine [periplasm] ⇌ H+ [cytosol] + L-tyrosine [cytosol]

427. uracil diffusion extracellular to periplasm
   uracil [extracellular space] ⇌ uracil [periplasm]

428. uracil transport in via proton symport, periplasmatic
   H+ [periplasm] + uracil [periplasm] → H+ [cytosol] + uracil [cytosol]

429. Uridine diffusion extracellular to periplasm
   Uridine [extracellular space] ⇌ Uridine [periplasm]

430. Uridine Transport in via Proton Symport Reversible, periplasmatic
   H+ [periplasm] + Uridine [periplasm] ⇌ H+ [cytosol] + Uridine [cytosol]

431. L-valine diffusion extracellular to periplasm
   L-valine [extracellular space] ⇌ L-valine [periplasm]

432. L-valine transport via ABC system, periplasmatic
   ATP [cytosol] + H2O [cytosol] + L-valine [periplasm] → ADP [cytosol] + H+ [cytosol] + phosphate [cytosol] + L-valine [cytosol]

433. L-valine reversible transport via proton symport, periplasmatic
   H+ [periplasm] + L-valine [periplasm] ⇌ H+ [cytosol] + L-valine [cytosol]

434. Xanthine diffusion extracellular to periplasm
   Xanthine [extracellular space] ⇌ Xanthine [periplasm]

435. xanthine transport in via proton symport, periplasmatic
   H+ [periplasm] + Xanthine [periplasm] → H+ [cytosol] + Xanthine [cytosol]

436. xanthosine diffusion extracellular to periplasm
   xanthosine [extracellular space] ⇌ xanthosine [periplasm]

437. Xanthosine transport via proton symport (periplasm), periplasmatic
   H+ [periplasm] + xanthosine [periplasm] ⇌ H+ [cytosol] + xanthosine [cytosol]

438. aldehydo-D-xylose diffusion extracellular to periplasm
   aldehydo-D-xylose [extracellular space] ⇌ aldehydo-D-xylose [periplasm]

439. D-xylose transport via ABC system, periplasmatic
   ATP [cytosol] + H2O [cytosol] + aldehydo-D-xylose [periplasm] → ADP [cytosol] + H+ [cytosol] + phosphate [cytosol] + aldehydo-D-xylose [cytosol]

440. D-Xylose Reversible Transport, periplasmatic
   aldehydo-D-xylose [periplasm] ⇌ aldehydo-D-xylose [cytosol]

441. Zinc diffusion extracellular to periplasm
   Zinc [extracellular space] ⇌ Zinc [periplasm]

442. zinc transport via ABC system, periplasmatic, EC 3.6.3.5
   ATP [cytosol] + H2O [cytosol] + Zinc [periplasm] → ADP [cytosol] + H+ [cytosol] + phosphate [cytosol] + Zinc [cytosol]